Pyruvate metabolism in Lachnospiraceae bacterium 1 1 57FAA
Subsystem of AGORA2 Lachnospiraceae bacterium 1 1 57FAA, a genome-scale metabolic model of Lachnospiraceae bacterium 1 1 57FAA, version 2.01. It holds 19 reactions and 21 genes.
Reactions are grouped by the subsystem they have in other AGORA2 strains.

- Acetaldehyde + Coenzyme A + Nicotinamide adenine dinucleotide ⇌ Acetyl-CoA + proton + Nicotinamide adenine dinucleotide - reduced in the cytoplasm. acetaldehyde dehydrogenase (acetylating) (EC 1.2.1.10), encoded by HMPREF0990_RS07620.
- Acetyl-CoA + Carboxybiotin-carboxyl-carrier protein → Holocarboxylase (biotin covalent bound to Lys residue of apoC) + Malonyl-CoA in the cytoplasm. Acetyl-CoA:carbon-dioxide ligase (ADP-forming) (EC 6.4.1.2), encoded by (HMPREF0990_RS12200 or HMPREF0990_RS04895) and (HMPREF0990_RS04895 or HMPREF0990_RS12195).
- Acetyl-CoA + Carbon dioxide + Reduced ferredoxin ⇌ Coenzyme A + Oxidized ferredoxin + proton + Pyruvate in the cytoplasm. Pyruvate-flavodoxin oxidoreductase (EC 1.2.7.-) (EC 1.2.7.1), encoded by HMPREF0990_RS10085.
- D-lactate + Nicotinamide adenine dinucleotide ⇌ proton + Nicotinamide adenine dinucleotide - reduced + Pyruvate in the cytoplasm. D-Lactate Dehydrogenase (EC 1.1.1.28), encoded by HMPREF0990_RS10715.
- Coenzyme A + Pyruvate → Acetyl-CoA + Formate in the cytoplasm. pyruvate formate lyase (EC 2.3.1.54), encoded by HMPREF0990_RS09120 or HMPREF0990_RS09115.
- Acetyl-CoA + hydrogenphosphate ⇌ Acetyl phosphate + Coenzyme A in the cytoplasm. phosphotransacetylase (EC 2.3.1.8), encoded by HMPREF0990_RS04045.
- Acetate + ATP ⇌ Acetyl phosphate + ADP in the cytoplasm. acetate kinase (EC 2.7.2.1), encoded by HMPREF0990_RS04050.
- Acetyl phosphate + Water → Acetate + proton + hydrogenphosphate in the cytoplasm. acylphosphatase (2) (EC 3.6.1.7), encoded by HMPREF0990_RS02335.
- D-Glyceraldehyde + proton + Nicotinamide adenine dinucleotide - reduced ⇌ Glycerol + Nicotinamide adenine dinucleotide in the cytoplasm. alcohol dehydrogenase (glycerol) (EC 1.1.1.1), encoded by HMPREF0990_RS03190 or HMPREF0990_RS06890 or HMPREF0990_RS07620.
- butanol + Nicotinamide adenine dinucleotide ⇌ Butanal + proton + Nicotinamide adenine dinucleotide - reduced in the cytoplasm. alcohol dehydrogenase (butanol) (EC 1.1.1.-), encoded by unknown gene and (HMPREF0990_RS08365 or HMPREF0990_RS01180).
- 2 Ferricytochrome c + L-lactate → 2 Ferrocytochrome C + 2 proton + Pyruvate in the cytoplasm. L-Lactate dehydrogenase, irreversible, encoded by HMPREF0990_RS00925.
- L-lactate + Ubiquinone-8 → Pyruvate + Ubiquinol-8 in the cytoplasm. L-Lactate dehydrogenase (ubiquinone) (EC 1.1.2.3), encoded by HMPREF0990_RS00925.
- L-lactate + Menaquinone 8 → Menaquinol 8 + Pyruvate in the cytoplasm. L-Lactate dehydrogenase (menaquinone) (EC 1.1.2.3), encoded by HMPREF0990_RS00925.
- L-malate + Nicotinamide adenine dinucleotide phosphate → Carbon dioxide + Nicotinamide adenine dinucleotide phosphate - reduced + Pyruvate in the cytoplasm. Malic Enzyme (NADP) (EC 1.1.1.40), encoded by HMPREF0990_RS00700.
- Dihydroxyacetone phosphate → methylglyoxal + hydrogenphosphate in the cytoplasm. Methylglyoxal Synthase (EC 4.2.3.3), encoded by HMPREF0990_RS00935 or HMPREF0990_RS04490.
- Reduced glutathione + methylglyoxal → (R)-S-lactoylglutathionate(1-) in the cytoplasm. Lactoylglutathione Lyase (EC 4.4.1.5), encoded by HMPREF0990_RS01610.
- Water + (R)-S-lactoylglutathionate(1-) → Reduced glutathione + proton + D-lactate in the cytoplasm. Hydroxyacylglutathione Hydrolase (EC 3.1.2.6), encoded by HMPREF0990_RS10935.
- 2 Ferricytochrome c + D-lactate → 2 Ferrocytochrome C + 2 proton + Pyruvate in the cytoplasm. D-Lactate dehydrogenase irreversible (EC 1.1.2.4, 1.1.2.5), encoded by HMPREF0990_RS10715.
- D-lactate + Ubiquinone-8 → Pyruvate + Ubiquinol-8 in the cytoplasm. D-lactate dehydrogenase (EC 1.1.2.4), encoded by HMPREF0990_RS10715.

Genes: HMPREF0990_RS07620, HMPREF0990_RS12200, HMPREF0990_RS04895, HMPREF0990_RS12195, HMPREF0990_RS04050, HMPREF0990_RS02335, HMPREF0990_RS03190, HMPREF0990_RS06890, HMPREF0990_RS08365, HMPREF0990_RS01180, HMPREF0990_RS10715, HMPREF0990_RS10935, HMPREF0990_RS01610, HMPREF0990_RS00925, HMPREF0990_RS00700, HMPREF0990_RS00935, HMPREF0990_RS04490, HMPREF0990_RS09120, HMPREF0990_RS09115, HMPREF0990_RS10085, HMPREF0990_RS04045